One subsystem of pfal_GII (Chenmengpin/computational-biology), a genome-scale metabolic model of Plasmodium falciparum 3D7: 8 reactions and 6 genes.

1. Carbamoyl-phosphate synthase (ammonia), EC 6.3.4.16, 6.3.5.5
   2 ATP + Bicarbonate + Ammonium → 2 ADP + Carbamoylphosphate + 2 H+ + Phosphate  (cytosol)
   Genes: cpsSII [PF3D7_1308200]

2. carbamoyl-phosphate synthase (glutamine-hydrolysing), EC 6.3.5.5
   2 ATP + L-Glutamine + H2O + Bicarbonate → 2 ADP + Carbamoylphosphate + L-Glutamate + 2 H+ + Phosphate  (cytosol)
   Genes: cpsSII [PF3D7_1308200]

3. glutamine synthetase, EC 6.3.1.2
   ATP + L-Glutamate + Ammonium → ADP + L-Glutamine + H+ + Phosphate  (cytosol)
   Genes: PF3D7_0922600

4. glutamine-fructose-6-phosphate transaminase, EC 2.6.1.16
   D-Fructose6-phosphate + L-Glutamine → D-Glucosamine6-phosphate + L-Glutamate  (cytosol)
   Genes: GFPT [PF3D7_1025100]

5. gamma-glutamylcysteine synthetase, EC 6.3.2.2
   ATP + L-Cysteine + L-Glutamate → ADP + gamma-L-Glutamyl-L-cysteine + H+ + Phosphate  (cytosol)
   Genes: gammaGCS [PF3D7_0918900]

6. glutamate dehydrogenase (NAD)
   L-Glutamate + H2O + Nicotinamideadeninedinucleotide ⇌ 2-Oxoglutarate + H+ + Nicotinamideadeninedinucleotide-reduced + Ammonium  (cytosol)
   Genes: GDH3 [PF3D7_0802000]

7. glutamate synthase (NADH2), EC 1.4.1.14
   2-Oxoglutarate + L-Glutamine + H+ + Nicotinamideadeninedinucleotide-reduced → 2 L-Glutamate + Nicotinamideadeninedinucleotide  (cytosol)
   Genes: PF3D7_1435300

8. glutamate synthase (NADPH), EC 1.4.1.13
   2-Oxoglutarate + L-Glutamine + H+ + Nicotinamideadeninedinucleotidephosphate-reduced → 2 L-Glutamate + Nicotinamideadeninedinucleotidephosphate  (cytosol)
   Genes: PF3D7_1435300

Subsystem: Glutamate metabolism